Cardiolipin Biosynthesis CL(i-12:0/17:0/21:0/a-21:0) (SMP0665213)

Organism: Rattus norvegicus
Category: Metabolite Pathway / Metabolic
Propagated by homology from SMP0224704

Summary
Cardiolipin (CL) is an important component of the inner mitochondrial membrane where it constitutes about 20% of the total lipid composition. It is essential for the optimal function of numerous enzymes that are involved in mitochondrial energy metabolism (Wikipedia). Cardiolipin biosynthesis occurs mainly in the mitochondria, but there also exists an alternative synthesis route for CDP-diacylglycerol that takes place in the endoplasmic reticulum. This second route may supplement this pathway. All membrane-localized enzymes are coloured dark green in the image. First, dihydroxyacetone phosphate (or glycerone phosphate) from glycolysis is used by the cytosolic enzyme glycerol-3-phosphate dehydrogenase [NAD(+)] to synthesize sn-glycerol 3-phosphate. Second, the mitochondrial outer membrane enzyme glycerol-3-phosphate acyltransferase esterifies an acyl-group to the sn-1 position of sn-glycerol 3-phosphate to form 1-acyl-sn-glycerol 3-phosphate (lysophosphatidic acid or LPA). Third, the enzyme 1-acyl-sn-glycerol-3-phosphate acyltransferase converts LPA into phosphatidic acid (PA or 1,2-diacyl-sn-glycerol 3-phosphate) by esterifying an acyl-group to the sn-2 position of the glycerol backbone. PA is then transferred to the inner mitochondrial membrane to continue cardiolipin synthesis. Fourth, magnesium-dependent phosphatidate cytidylyltransferase catalyzes the conversion of PA into CDP-diacylglycerol. Fifth, CDP-diacylglycerol--glycerol-3-phosphate 3-phosphatidyltransferase synthesizes phosphatidylglycerophosphate (PGP). Sixth, phosphatidylglycerophosphatase and protein-tyrosine phosphatase dephosphorylates PGP to form phosphatidylglycerol (PG). Last, cardiolipin synthase catalyzes the synthesis of cardiolipin by transferring a phosphatidyl group from a second CDP-diacylglycerol to PG. It requires a divalent metal cation cofactor.

References
PMID 15057822, PMID 22673903, PMID 15489334, PMID 15632090